Pathway: C5-Branched dibasic acid metabolism - Tardiphaga sp. vice154
KEGG pathway tarv00660
Organism: Tardiphaga sp. vice154 (Prokaryotes > Bacteria > Alphaproteobacteria > Tardiphaga)
Projected from a reference pathway through KEGG orthologs, so not all of it need apply to this organism.
Only part of this genome's gene assignments is listed here.
Class: Metabolism > Carbohydrate metabolism

Isoleucine biosynthesis, pyruvate => 2-oxobutanoate (module M00535, partly present):
1. Pyruvate => (R)-2-Methylmalate. Reaction R07399.
2. (R)-2-Methylmalate <=> 2-Methylmaleate. (R)-2-Methylmalate <=> 2-Methylmaleate + H2O (R03896, EC 4.2.1.35). Catalysed by 3-isopropylmalate/(R)-2-methylmalate dehydratase large subunit: leuC (FIU28_02065); 3-isopropylmalate/(R)-2-methylmalate dehydratase small subunit: leuD (FIU28_02130).
3. 2-Methylmaleate <=> D-erythro-3-Methylmalate. 2-Methylmaleate + H2O <=> D-erythro-3-Methylmalate (R03898, EC 4.2.1.35). Catalysed by 3-isopropylmalate/(R)-2-methylmalate dehydratase large subunit: leuC; 3-isopropylmalate/(R)-2-methylmalate dehydratase small subunit: leuD.
4. D-erythro-3-Methylmalate <=> 2-Oxobutanoate. 2-Oxobutanoate + CO2 + NADH + H+ <=> D-erythro-3-Methylmalate + NAD+ (R00994, EC 1.1.1.85). Catalysed by 3-isopropylmalate dehydrogenase: leuB (FIU28_02165).

Further reactions:
Pyruvate => Parapyruvate. Parapyruvate <=> 2 Pyruvate (R00008, EC 4.1.3.17). Catalysed by 4-hydroxy-4-methyl-2-oxoglutarate aldolase: ligK (FIU28_11765).
Pyruvate => (S)-2-Acetolactate. (S)-2-Acetolactate + CO2 <=> 2 Pyruvate (R00226, EC 2.2.1.6). Catalysed by acetolactate synthase I/II/III large subunit: FIU28_19570; acetolactate synthase I/III small subunit: ilvN (FIU28_20030).
Itaconate <=> Itaconyl-CoA. ATP + Itaconate + CoA <=> ADP + Orthophosphate + Itaconyl-CoA (R02404, EC 6.2.1.5). Catalysed by succinyl-CoA synthetase alpha subunit: sucD (FIU28_01900); succinyl-CoA synthetase beta subunit: sucC (FIU28_01905).
